ATP-driven transport in an organism or community that the file does not name
Subsystem of SRR9220393.asm1 (Gibbons-Lab/2021_microbiome_course_data), a genome-scale metabolic model of an organism or community that the file does not name. It holds 13 reactions and 17 genes.
The model file names no subsystems; reactions are grouped by the subsystem or pathway that their identifiers have in BiGG, VMH, KEGG or MetaCyc, so a group may be only a fragment of its pathway.

1. L-arginine transport via ABC system (ARGabc), EC 3.6.3.21
   L-Arginine [extracellular space] + ATP [cytosol] + H2O [cytosol] → ADP [cytosol] + L-Arginine [cytosol] + H+ [cytosol] + Phosphate [cytosol]
   Genes: k141_102_218 or k141_102_219 or k141_180_73 or k141_199_177 or (k141_180_72 and k141_180_73) or (k141_102_219 and k141_180_71 and k141_180_73)

2. L-asparagine transport via ABC system (ASNabc)
   L-Asparagine [extracellular space] + ATP [cytosol] + H2O [cytosol] → ADP [cytosol] + L-Asparagine [cytosol] + H+ [cytosol] + Phosphate [cytosol]
   Genes: k141_102_218 or k141_102_219 or k141_180_73 or k141_199_177

3. Glycine transport via ABC system (GLYabc)
   ATP [cytosol] + Glycine [extracellular space] + H2O [cytosol] → ADP [cytosol] + Glycine [cytosol] + H+ [cytosol] + Phosphate [cytosol]
   Genes: k141_102_218 or k141_102_219 or k141_180_73 or k141_199_177

4. L-lysine transport via ABC system (LYSabc), EC 3.6.3.21
   ATP [cytosol] + H2O [cytosol] + L-Lysine [extracellular space] → ADP [cytosol] + H+ [cytosol] + L-Lysine [cytosol] + Phosphate [cytosol]
   Genes: k141_102_218 or k141_102_219 or k141_180_73 or k141_199_177

5. NAabc
   ATP [cytosol] + H2O [cytosol] + Sodium [extracellular space] → ADP [cytosol] + H+ [cytosol] + Sodium [cytosol] + Phosphate [cytosol]
   Genes: k141_180_87

6. NO3abc
   ATP [cytosol] + H2O [cytosol] + Nitrate [extracellular space] → ADP [cytosol] + H+ [cytosol] + Nitrate [cytosol] + Phosphate [cytosol]
   Genes: k141_197_21 or k141_199_177

7. PHEabc
   ATP [cytosol] + H2O [cytosol] + L-Phenylalanine [extracellular space] → ADP [cytosol] + H+ [cytosol] + L-Phenylalanine [cytosol] + Phosphate [cytosol]
   Genes: k141_102_218 or k141_102_219 or k141_180_73 or k141_199_177

8. PPATabc
   ATP [cytosol] + H2O [cytosol] + Phosphonate [extracellular space] → ADP [cytosol] + H+ [cytosol] + Phosphate [cytosol] + Phosphonate [cytosol]
   Genes: k141_38_103 or k141_38_104

9. Raffinose transport via ABC system (import) (RAFFabc)
   ATP [cytosol] + H2O [cytosol] + Raffinose [extracellular space] → ADP [cytosol] + H+ [cytosol] + Phosphate [cytosol] + Raffinose [cytosol]
   Genes: k141_217_10 and k141_217_8 and k141_217_9

10. L-serine transport via ABC system (SERabc)
   ATP [cytosol] + H2O [cytosol] + L-Serine [extracellular space] → ADP [cytosol] + H+ [cytosol] + Phosphate [cytosol] + L-Serine [cytosol]
   Genes: k141_102_218 or k141_102_219 or k141_180_73 or k141_199_177

11. L-threonine transport via ABC system (THRabc)
   ATP [cytosol] + H2O [cytosol] + L-Threonine [extracellular space] → ADP [cytosol] + H+ [cytosol] + Phosphate [cytosol] + L-Threonine [cytosol]
   Genes: k141_102_218 or k141_102_219 or k141_180_73 or k141_199_177 or (k141_130_113 and k141_130_114 and k141_130_115 and k141_130_116)

12. TRPabc
   ATP [cytosol] + H2O [cytosol] + L-Tryptophan [extracellular space] → ADP [cytosol] + H+ [cytosol] + Phosphate [cytosol] + L-Tryptophan [cytosol]
   Genes: k141_102_218 or k141_102_219 or k141_180_73 or k141_199_177

13. TYRabc
   ATP [cytosol] + H2O [cytosol] + L-Tyrosine [extracellular space] → ADP [cytosol] + H+ [cytosol] + Phosphate [cytosol] + L-Tyrosine [cytosol]
   Genes: k141_102_218 or k141_102_219 or k141_180_73 or k141_199_177

Genes: k141_102_218, k141_102_219, k141_180_73, k141_199_177, k141_180_72, k141_180_71, k141_180_87, k141_197_21, k141_38_103, k141_38_104, k141_217_10, k141_217_8, k141_217_9, k141_130_113, k141_130_114, k141_130_115, k141_130_116